Fatty acid metabolism - Mangrovibacter phragmitis
KEGG pathway mphg01212
Organism: Mangrovibacter phragmitis (Prokaryotes > Bacteria > Enterobacteria > Mangrovibacter)
The steps and any description are KEGG's general ones. This genome's genes are matched to them by orthology.
Class: Pathway map

Fatty acid biosynthesis, elongation (module M00083, complete in this genome):
1. Acetyl-[acyl-carrier protein] + Malonyl-[acyl-carrier protein] => Acetoacetyl-[acp]. Acetyl-[acyl-carrier protein] + Malonyl-[acyl-carrier protein] <=> Acetoacetyl-[acp] + CO2 + Acyl-carrier protein (R04355, EC 2.3.1.179, 2.3.1.41). Catalysed by 3-oxoacyl-[acyl-carrier-protein] synthase I: fabB (MPHASIOC01_002650), MPHASIOC01_004318; 3-oxoacyl-[acyl-carrier-protein] synthase II: fabF (MPHASIOC01_000843), MPHASIOC01_004321.
2. Acetoacetyl-[acp] => (3R)-3-Hydroxybutanoyl-[acyl-carrier protein]. (3R)-3-Hydroxybutanoyl-[acyl-carrier protein] + NADP+ <=> Acetoacetyl-[acp] + NADPH + H+ (R04533, EC 1.1.1.100). Catalysed by 3-oxoacyl-[acyl-carrier protein] reductase: fabG (MPHASIOC01_000841), MPHASIOC01_001621, MPHASIOC01_001622, MPHASIOC01_003188, MPHASIOC01_004320.
3. (3R)-3-Hydroxybutanoyl-[acyl-carrier protein] => But-2-enoyl-[acyl-carrier protein]. (3R)-3-Hydroxybutanoyl-[acyl-carrier protein] <=> But-2-enoyl-[acyl-carrier protein] + H2O (R04428, EC 4.2.1.59). Catalysed by 3-hydroxyacyl-[acyl-carrier protein] dehydratase / trans-2-decenoyl-[acyl-carrier protein] isomerase: fabA (MPHASIOC01_000625); 3-hydroxyacyl-[acyl-carrier-protein] dehydratase: fabZ (MPHASIOC01_004438).
4. But-2-enoyl-[acyl-carrier protein] => Butyryl-[acp]. Butyryl-[acp] + NAD+ <=> But-2-enoyl-[acyl-carrier protein] + NADH + H+ (R04429, EC 1.3.1.9). Catalysed by enoyl-[acyl-carrier protein] reductase I: fabI (MPHASIOC01_001365); enoyl-[acyl-carrier protein] reductase / trans-2-enoyl-CoA reductase (NAD+): MPHASIOC01_002094. Alternatively: Butyryl-[acp] + NADP+ <=> But-2-enoyl-[acyl-carrier protein] + NADPH + H+ (R04430, EC 1.3.1.10). Catalysed by enoyl-[acyl-carrier protein] reductase I: fabI.
5. Butyryl-[acp] + Malonyl-[acyl-carrier protein] => 3-Oxohexanoyl-[acp]. Butyryl-[acp] + Malonyl-[acyl-carrier protein] <=> 3-Oxohexanoyl-[acp] + CO2 + Acyl-carrier protein (R04952, EC 2.3.1.179, 2.3.1.41). Catalysed by 3-oxoacyl-[acyl-carrier-protein] synthase I: fabB, MPHASIOC01_004318; 3-oxoacyl-[acyl-carrier-protein] synthase II: fabF, MPHASIOC01_004321.
6. 3-Oxohexanoyl-[acp] => (3R)-3-Hydroxyhexanoyl-[acyl-carrier protein]. (3R)-3-Hydroxyhexanoyl-[acyl-carrier protein] + NADP+ <=> 3-Oxohexanoyl-[acp] + NADPH + H+ (R04953, EC 1.1.1.100). Catalysed by 3-oxoacyl-[acyl-carrier protein] reductase: fabG, MPHASIOC01_001621, MPHASIOC01_001622, MPHASIOC01_003188, MPHASIOC01_004320.
7. (3R)-3-Hydroxyhexanoyl-[acyl-carrier protein] => trans-Hex-2-enoyl-[acp]. (3R)-3-Hydroxyhexanoyl-[acyl-carrier protein] <=> trans-Hex-2-enoyl-[acp] + H2O (R04954, EC 4.2.1.59). Catalysed by 3-hydroxyacyl-[acyl-carrier protein] dehydratase / trans-2-decenoyl-[acyl-carrier protein] isomerase: fabA; 3-hydroxyacyl-[acyl-carrier-protein] dehydratase: fabZ.
8. trans-Hex-2-enoyl-[acp] => Hexanoyl-[acp]. Hexanoyl-[acp] + NAD+ <=> trans-Hex-2-enoyl-[acp] + NADH + H+ (R04955, EC 1.3.1.9). Catalysed by enoyl-[acyl-carrier protein] reductase I: fabI; enoyl-[acyl-carrier protein] reductase / trans-2-enoyl-CoA reductase (NAD+): MPHASIOC01_002094. Alternatively: Hexanoyl-[acp] + NADP+ <=> trans-Hex-2-enoyl-[acp] + NADPH + H+ (R04956, EC 1.3.1.10). Catalysed by enoyl-[acyl-carrier protein] reductase I: fabI.
9. Hexanoyl-[acp] + Malonyl-[acyl-carrier protein] => 3-Oxooctanoyl-[acp]. Hexanoyl-[acp] + Malonyl-[acyl-carrier protein] <=> 3-Oxooctanoyl-[acp] + CO2 + Acyl-carrier protein (R04957, EC 2.3.1.179, 2.3.1.41). Catalysed by 3-oxoacyl-[acyl-carrier-protein] synthase I: fabB, MPHASIOC01_004318; 3-oxoacyl-[acyl-carrier-protein] synthase II: fabF, MPHASIOC01_004321.
10. 3-Oxooctanoyl-[acp] => (3R)-3-Hydroxyoctanoyl-[acyl-carrier protein]. (3R)-3-Hydroxyoctanoyl-[acyl-carrier protein] + NADP+ <=> 3-Oxooctanoyl-[acp] + NADPH + H+ (R04536, EC 1.1.1.100). Catalysed by 3-oxoacyl-[acyl-carrier protein] reductase: fabG, MPHASIOC01_001621, MPHASIOC01_001622, MPHASIOC01_003188, MPHASIOC01_004320.
11. (3R)-3-Hydroxyoctanoyl-[acyl-carrier protein] => trans-Oct-2-enoyl-[acp]. (3R)-3-Hydroxyoctanoyl-[acyl-carrier protein] <=> trans-Oct-2-enoyl-[acp] + H2O (R04537, EC 4.2.1.59). Catalysed by 3-hydroxyacyl-[acyl-carrier protein] dehydratase / trans-2-decenoyl-[acyl-carrier protein] isomerase: fabA; 3-hydroxyacyl-[acyl-carrier-protein] dehydratase: fabZ.
12. trans-Oct-2-enoyl-[acp] => Octanoyl-[acp]. Octanoyl-[acp] + NAD+ <=> trans-Oct-2-enoyl-[acp] + NADH + H+ (R04958, EC 1.3.1.9). Catalysed by enoyl-[acyl-carrier protein] reductase I: fabI; enoyl-[acyl-carrier protein] reductase / trans-2-enoyl-CoA reductase (NAD+): MPHASIOC01_002094. Alternatively: Octanoyl-[acp] + NADP+ <=> trans-Oct-2-enoyl-[acp] + NADPH + H+ (R04959, EC 1.3.1.10). Catalysed by enoyl-[acyl-carrier protein] reductase I: fabI.
13. Octanoyl-[acp] + Malonyl-[acyl-carrier protein] => 3-Oxodecanoyl-[acp]. Octanoyl-[acp] + Malonyl-[acyl-carrier protein] <=> 3-Oxodecanoyl-[acp] + CO2 + Acyl-carrier protein (R04960, EC 2.3.1.179, 2.3.1.41). Catalysed by 3-oxoacyl-[acyl-carrier-protein] synthase I: fabB, MPHASIOC01_004318; 3-oxoacyl-[acyl-carrier-protein] synthase II: fabF, MPHASIOC01_004321.
14. 3-Oxodecanoyl-[acp] => (3R)-3-Hydroxydecanoyl-[acyl-carrier protein]. (3R)-3-Hydroxydecanoyl-[acyl-carrier protein] + NADP+ <=> 3-Oxodecanoyl-[acp] + NADPH (R04534, EC 1.1.1.100). Catalysed by 3-oxoacyl-[acyl-carrier protein] reductase: fabG, MPHASIOC01_001621, MPHASIOC01_001622, MPHASIOC01_003188, MPHASIOC01_004320.
15. (3R)-3-Hydroxydecanoyl-[acyl-carrier protein] => trans-Dec-2-enoyl-[acp]. (3R)-3-Hydroxydecanoyl-[acyl-carrier protein] <=> trans-Dec-2-enoyl-[acp] + H2O (R04535, EC 4.2.1.59). Catalysed by 3-hydroxyacyl-[acyl-carrier protein] dehydratase / trans-2-decenoyl-[acyl-carrier protein] isomerase: fabA; 3-hydroxyacyl-[acyl-carrier-protein] dehydratase: fabZ.
16. trans-Dec-2-enoyl-[acp] => Decanoyl-[acp]. Decanoyl-[acp] + NAD+ <=> trans-Dec-2-enoyl-[acp] + NADH + H+ (R04961, EC 1.3.1.9). Catalysed by enoyl-[acyl-carrier protein] reductase I: fabI; enoyl-[acyl-carrier protein] reductase / trans-2-enoyl-CoA reductase (NAD+): MPHASIOC01_002094. Alternatively: Decanoyl-[acp] + NADP+ <=> trans-Dec-2-enoyl-[acp] + NADPH + H+ (R04962, EC 1.3.1.10). Catalysed by enoyl-[acyl-carrier protein] reductase I: fabI.
17. Decanoyl-[acp] + Malonyl-[acyl-carrier protein] => 3-Oxododecanoyl-[acp]. Decanoyl-[acp] + Malonyl-[acyl-carrier protein] <=> 3-Oxododecanoyl-[acp] + CO2 + Acyl-carrier protein (R04963, EC 2.3.1.179, 2.3.1.41). Catalysed by 3-oxoacyl-[acyl-carrier-protein] synthase I: fabB, MPHASIOC01_004318; 3-oxoacyl-[acyl-carrier-protein] synthase II: fabF, MPHASIOC01_004321.
18. 3-Oxododecanoyl-[acp] => (3R)-3-Hydroxydodecanoyl-[acyl-carrier protein]. (3R)-3-Hydroxydodecanoyl-[acyl-carrier protein] + NADP+ <=> 3-Oxododecanoyl-[acp] + NADPH + H+ (R04964, EC 1.1.1.100). Catalysed by 3-oxoacyl-[acyl-carrier protein] reductase: fabG, MPHASIOC01_001621, MPHASIOC01_001622, MPHASIOC01_003188, MPHASIOC01_004320.
19. (3R)-3-Hydroxydodecanoyl-[acyl-carrier protein] => trans-Dodec-2-enoyl-[acp]. (3R)-3-Hydroxydodecanoyl-[acyl-carrier protein] <=> trans-Dodec-2-enoyl-[acp] + H2O (R04965, EC 4.2.1.59). Catalysed by 3-hydroxyacyl-[acyl-carrier protein] dehydratase / trans-2-decenoyl-[acyl-carrier protein] isomerase: fabA; 3-hydroxyacyl-[acyl-carrier-protein] dehydratase: fabZ.
20. trans-Dodec-2-enoyl-[acp] => Dodecanoyl-[acyl-carrier protein]. Dodecanoyl-[acyl-carrier protein] + NAD+ <=> trans-Dodec-2-enoyl-[acp] + NADH + H+ (R04724, EC 1.3.1.9). Catalysed by enoyl-[acyl-carrier protein] reductase I: fabI; enoyl-[acyl-carrier protein] reductase / trans-2-enoyl-CoA reductase (NAD+): MPHASIOC01_002094. Alternatively: Dodecanoyl-[acyl-carrier protein] + NADP+ <=> trans-Dodec-2-enoyl-[acp] + NADPH + H+ (R04725, EC 1.3.1.10). Catalysed by enoyl-[acyl-carrier protein] reductase I: fabI.
21. Dodecanoyl-[acyl-carrier protein] + Malonyl-[acyl-carrier protein] => 3-Oxotetradecanoyl-[acp]. Dodecanoyl-[acyl-carrier protein] + Malonyl-[acyl-carrier protein] <=> 3-Oxotetradecanoyl-[acp] + CO2 + Acyl-carrier protein (R04726, EC 2.3.1.179, 2.3.1.41). Catalysed by 3-oxoacyl-[acyl-carrier-protein] synthase I: fabB, MPHASIOC01_004318; 3-oxoacyl-[acyl-carrier-protein] synthase II: fabF, MPHASIOC01_004321.
22. 3-Oxotetradecanoyl-[acp] => (3R)-3-Hydroxytetradecanoyl-[acyl-carrier protein]. (3R)-3-Hydroxytetradecanoyl-[acyl-carrier protein] + NADP+ <=> 3-Oxotetradecanoyl-[acp] + NADPH + H+ (R04566, EC 1.1.1.100). Catalysed by 3-oxoacyl-[acyl-carrier protein] reductase: fabG, MPHASIOC01_001621, MPHASIOC01_001622, MPHASIOC01_003188, MPHASIOC01_004320.
23. (3R)-3-Hydroxytetradecanoyl-[acyl-carrier protein] => trans-Tetradec-2-enoyl-[acp]. (3R)-3-Hydroxytetradecanoyl-[acyl-carrier protein] <=> trans-Tetradec-2-enoyl-[acp] + H2O (R04568, EC 4.2.1.59). Catalysed by 3-hydroxyacyl-[acyl-carrier protein] dehydratase / trans-2-decenoyl-[acyl-carrier protein] isomerase: fabA; 3-hydroxyacyl-[acyl-carrier-protein] dehydratase: fabZ.
24. trans-Tetradec-2-enoyl-[acp] => Tetradecanoyl-[acp]. Tetradecanoyl-[acp] + NAD+ <=> trans-Tetradec-2-enoyl-[acp] + NADH + H+ (R04966, EC 1.3.1.9). Catalysed by enoyl-[acyl-carrier protein] reductase I: fabI; enoyl-[acyl-carrier protein] reductase / trans-2-enoyl-CoA reductase (NAD+): MPHASIOC01_002094. Alternatively: Tetradecanoyl-[acp] + NADP+ <=> trans-Tetradec-2-enoyl-[acp] + NADPH + H+ (R04967, EC 1.3.1.10). Catalysed by enoyl-[acyl-carrier protein] reductase I: fabI.
25. Tetradecanoyl-[acp] + Malonyl-[acyl-carrier protein] => 3-Oxohexadecanoyl-[acp]. Tetradecanoyl-[acp] + Malonyl-[acyl-carrier protein] <=> 3-Oxohexadecanoyl-[acp] + CO2 + Acyl-carrier protein (R04968, EC 2.3.1.179, 2.3.1.41). Catalysed by 3-oxoacyl-[acyl-carrier-protein] synthase I: fabB, MPHASIOC01_004318; 3-oxoacyl-[acyl-carrier-protein] synthase II: fabF, MPHASIOC01_004321.
26. 3-Oxohexadecanoyl-[acp] => (3R)-3-Hydroxypalmitoyl-[acyl-carrier protein]. (3R)-3-Hydroxypalmitoyl-[acyl-carrier protein] + NADP+ <=> 3-Oxohexadecanoyl-[acp] + NADPH + H+ (R04543, EC 1.1.1.100). Catalysed by 3-oxoacyl-[acyl-carrier protein] reductase: fabG, MPHASIOC01_001621, MPHASIOC01_001622, MPHASIOC01_003188, MPHASIOC01_004320.
27. (3R)-3-Hydroxypalmitoyl-[acyl-carrier protein] => trans-Hexadec-2-enoyl-[acp]. (3R)-3-Hydroxypalmitoyl-[acyl-carrier protein] <=> trans-Hexadec-2-enoyl-[acp] + H2O (R04544, EC 4.2.1.59). Catalysed by 3-hydroxyacyl-[acyl-carrier protein] dehydratase / trans-2-decenoyl-[acyl-carrier protein] isomerase: fabA; 3-hydroxyacyl-[acyl-carrier-protein] dehydratase: fabZ.
28. trans-Hexadec-2-enoyl-[acp] => Hexadecanoyl-[acp]. Hexadecanoyl-[acp] + NAD+ <=> trans-Hexadec-2-enoyl-[acp] + NADH + H+ (R04969, EC 1.3.1.9). Catalysed by enoyl-[acyl-carrier protein] reductase I: fabI; enoyl-[acyl-carrier protein] reductase / trans-2-enoyl-CoA reductase (NAD+): MPHASIOC01_002094. Alternatively: Hexadecanoyl-[acp] + NADP+ <=> trans-Hexadec-2-enoyl-[acp] + NADPH + H+ (R04970, EC 1.3.1.10). Catalysed by enoyl-[acyl-carrier protein] reductase I: fabI.

beta-Oxidation (module M00087, complete in this genome):
1. Palmitoyl-CoA => trans-Hexadec-2-enoyl-CoA. Palmitoyl-CoA + FAD <=> trans-Hexadec-2-enoyl-CoA + FADH2 (R01279, EC 1.3.99.-). Catalysed by acyl-CoA dehydrogenase: fadE (MPHASIOC01_004389).
2. trans-Hexadec-2-enoyl-CoA <=> (S)-3-Hydroxyhexadecanoyl-CoA. (S)-3-Hydroxyhexadecanoyl-CoA <=> trans-Hexadec-2-enoyl-CoA + H2O (R04738, EC 4.2.1.17). Catalysed by 3-hydroxyacyl-CoA dehydrogenase / enoyl-CoA hydratase / 3-hydroxybutyryl-CoA epimerase: fadJ (MPHASIOC01_002660); 3-hydroxyacyl-CoA dehydrogenase / enoyl-CoA hydratase / 3-hydroxybutyryl-CoA epimerase / enoyl-CoA isomerase: fadB (MPHASIOC01_005203).
3. (S)-3-Hydroxyhexadecanoyl-CoA <=> 3-Oxopalmitoyl-CoA. (S)-3-Hydroxyhexadecanoyl-CoA + NAD+ <=> 3-Oxopalmitoyl-CoA + NADH + H+ (R04737, EC 1.1.1.35). Catalysed by 3-hydroxyacyl-CoA dehydrogenase / enoyl-CoA hydratase / 3-hydroxybutyryl-CoA epimerase: fadJ; 3-hydroxyacyl-CoA dehydrogenase / enoyl-CoA hydratase / 3-hydroxybutyryl-CoA epimerase / enoyl-CoA isomerase: fadB.
4. 3-Oxopalmitoyl-CoA <=> Tetradecanoyl-CoA + Acetyl-CoA. Tetradecanoyl-CoA + Acetyl-CoA <=> CoA + 3-Oxopalmitoyl-CoA (R03991, EC 2.3.1.16). Catalysed by acetyl-CoA acyltransferase: fadI (MPHASIOC01_002661), fadA (MPHASIOC01_005204).
5. Tetradecanoyl-CoA => trans-Tetradec-2-enoyl-CoA. Tetradecanoyl-CoA + FAD <=> trans-Tetradec-2-enoyl-CoA + FADH2 (R03990, EC 1.3.99.-). Catalysed by acyl-CoA dehydrogenase: fadE.
6. trans-Tetradec-2-enoyl-CoA <=> (S)-3-Hydroxytetradecanoyl-CoA. (S)-3-Hydroxytetradecanoyl-CoA <=> trans-Tetradec-2-enoyl-CoA + H2O (R04740, EC 4.2.1.17). Catalysed by 3-hydroxyacyl-CoA dehydrogenase / enoyl-CoA hydratase / 3-hydroxybutyryl-CoA epimerase: fadJ; 3-hydroxyacyl-CoA dehydrogenase / enoyl-CoA hydratase / 3-hydroxybutyryl-CoA epimerase / enoyl-CoA isomerase: fadB.
7. (S)-3-Hydroxytetradecanoyl-CoA <=> 3-Oxotetradecanoyl-CoA. (S)-3-Hydroxytetradecanoyl-CoA + NAD+ <=> 3-Oxotetradecanoyl-CoA + NADH (R04739, EC 1.1.1.35). Catalysed by 3-hydroxyacyl-CoA dehydrogenase / enoyl-CoA hydratase / 3-hydroxybutyryl-CoA epimerase: fadJ; 3-hydroxyacyl-CoA dehydrogenase / enoyl-CoA hydratase / 3-hydroxybutyryl-CoA epimerase / enoyl-CoA isomerase: fadB.
8. 3-Oxotetradecanoyl-CoA <=> Lauroyl-CoA + Acetyl-CoA. Lauroyl-CoA + Acetyl-CoA <=> CoA + 3-Oxotetradecanoyl-CoA (R03858, EC 2.3.1.16). Catalysed by acetyl-CoA acyltransferase: fadI, fadA.
9. Lauroyl-CoA => 2-trans-Dodecenoyl-CoA. Lauroyl-CoA + FAD <=> 2-trans-Dodecenoyl-CoA + FADH2 (R03857, EC 1.3.99.-). Catalysed by acyl-CoA dehydrogenase: fadE.
10. 2-trans-Dodecenoyl-CoA <=> (S)-3-Hydroxydodecanoyl-CoA. (S)-3-Hydroxydodecanoyl-CoA <=> 2-trans-Dodecenoyl-CoA + H2O (R04170, EC 4.2.1.17). Catalysed by 3-hydroxyacyl-CoA dehydrogenase / enoyl-CoA hydratase / 3-hydroxybutyryl-CoA epimerase: fadJ; 3-hydroxyacyl-CoA dehydrogenase / enoyl-CoA hydratase / 3-hydroxybutyryl-CoA epimerase / enoyl-CoA isomerase: fadB.
11. (S)-3-Hydroxydodecanoyl-CoA <=> 3-Oxododecanoyl-CoA. (S)-3-Hydroxydodecanoyl-CoA + NAD+ <=> 3-Oxododecanoyl-CoA + NADH + H+ (R04741, EC 1.1.1.35). Catalysed by 3-hydroxyacyl-CoA dehydrogenase / enoyl-CoA hydratase / 3-hydroxybutyryl-CoA epimerase: fadJ; 3-hydroxyacyl-CoA dehydrogenase / enoyl-CoA hydratase / 3-hydroxybutyryl-CoA epimerase / enoyl-CoA isomerase: fadB.
12. 3-Oxododecanoyl-CoA <=> Decanoyl-CoA + Acetyl-CoA. Decanoyl-CoA + Acetyl-CoA <=> CoA + 3-Oxododecanoyl-CoA (R04742, EC 2.3.1.16). Catalysed by acetyl-CoA acyltransferase: fadI, fadA.
13. Decanoyl-CoA => trans-Dec-2-enoyl-CoA. Decanoyl-CoA + FAD <=> trans-Dec-2-enoyl-CoA + FADH2 (R04754, EC 1.3.99.-). Catalysed by acyl-CoA dehydrogenase: fadE.
14. trans-Dec-2-enoyl-CoA <=> (S)-Hydroxydecanoyl-CoA. (S)-Hydroxydecanoyl-CoA <=> trans-Dec-2-enoyl-CoA + H2O (R04744, EC 4.2.1.17). Catalysed by 3-hydroxyacyl-CoA dehydrogenase / enoyl-CoA hydratase / 3-hydroxybutyryl-CoA epimerase: fadJ; 3-hydroxyacyl-CoA dehydrogenase / enoyl-CoA hydratase / 3-hydroxybutyryl-CoA epimerase / enoyl-CoA isomerase: fadB.
15. (S)-Hydroxydecanoyl-CoA <=> 3-Oxodecanoyl-CoA. Reaction R04743. No gene is listed for this step.
16. 3-Oxodecanoyl-CoA <=> Octanoyl-CoA + Acetyl-CoA. Octanoyl-CoA + Acetyl-CoA <=> CoA + 3-Oxodecanoyl-CoA (R03778, EC 2.3.1.16). Catalysed by acetyl-CoA acyltransferase: fadI, fadA.
17. Octanoyl-CoA => trans-Oct-2-enoyl-CoA. Octanoyl-CoA + FAD <=> trans-Oct-2-enoyl-CoA + FADH2 (R03777, EC 1.3.99.-). Catalysed by acyl-CoA dehydrogenase: fadE.
18. trans-Oct-2-enoyl-CoA <=> (S)-3-Hydroxyoctanoyl-CoA. (S)-3-Hydroxyoctanoyl-CoA <=> trans-Oct-2-enoyl-CoA + H2O (R04746, EC 4.2.1.17). Catalysed by 3-hydroxyacyl-CoA dehydrogenase / enoyl-CoA hydratase / 3-hydroxybutyryl-CoA epimerase: fadJ; 3-hydroxyacyl-CoA dehydrogenase / enoyl-CoA hydratase / 3-hydroxybutyryl-CoA epimerase / enoyl-CoA isomerase: fadB.
19. (S)-3-Hydroxyoctanoyl-CoA <=> 3-Oxooctanoyl-CoA. (S)-3-Hydroxyoctanoyl-CoA + NAD+ <=> 3-Oxooctanoyl-CoA + NADH + H+ (R04745, EC 1.1.1.35). Catalysed by 3-hydroxyacyl-CoA dehydrogenase / enoyl-CoA hydratase / 3-hydroxybutyryl-CoA epimerase: fadJ; 3-hydroxyacyl-CoA dehydrogenase / enoyl-CoA hydratase / 3-hydroxybutyryl-CoA epimerase / enoyl-CoA isomerase: fadB.
20. 3-Oxooctanoyl-CoA <=> Hexanoyl-CoA + Acetyl-CoA. Hexanoyl-CoA + Acetyl-CoA <=> CoA + 3-Oxooctanoyl-CoA (R04747, EC 2.3.1.16). Catalysed by acetyl-CoA acyltransferase: fadI, fadA.
21. Hexanoyl-CoA => trans-Hex-2-enoyl-CoA. Hexanoyl-CoA + FAD <=> trans-Hex-2-enoyl-CoA + FADH2 (R04751, EC 1.3.99.-). Catalysed by acyl-CoA dehydrogenase: fadE.
22. trans-Hex-2-enoyl-CoA <=> (S)-Hydroxyhexanoyl-CoA. (S)-Hydroxyhexanoyl-CoA <=> trans-Hex-2-enoyl-CoA + H2O (R04749, EC 4.2.1.17). Catalysed by 3-hydroxyacyl-CoA dehydrogenase / enoyl-CoA hydratase / 3-hydroxybutyryl-CoA epimerase: fadJ; 3-hydroxyacyl-CoA dehydrogenase / enoyl-CoA hydratase / 3-hydroxybutyryl-CoA epimerase / enoyl-CoA isomerase: fadB.
23. (S)-Hydroxyhexanoyl-CoA <=> 3-Oxohexanoyl-CoA. (S)-Hydroxyhexanoyl-CoA + NAD+ <=> 3-Oxohexanoyl-CoA + NADH + H+ (R04748, EC 1.1.1.35). Catalysed by 3-hydroxyacyl-CoA dehydrogenase / enoyl-CoA hydratase / 3-hydroxybutyryl-CoA epimerase: fadJ; 3-hydroxyacyl-CoA dehydrogenase / enoyl-CoA hydratase / 3-hydroxybutyryl-CoA epimerase / enoyl-CoA isomerase: fadB.
24. 3-Oxohexanoyl-CoA <=> Butanoyl-CoA + Acetyl-CoA. Acetyl-CoA + Butanoyl-CoA <=> CoA + 3-Oxohexanoyl-CoA (R01177, EC 2.3.1.16, 2.3.1.9). Catalysed by acetyl-CoA C-acetyltransferase: MPHASIOC01_003263; acetyl-CoA acyltransferase: fadI, fadA.
25. Butanoyl-CoA <=> Crotonoyl-CoA. Butanoyl-CoA + FAD <=> FADH2 + Crotonoyl-CoA (R01175, EC 1.3.99.-). Catalysed by acyl-CoA dehydrogenase: fadE.
26. Crotonoyl-CoA <=> (S)-3-Hydroxybutanoyl-CoA. (S)-3-Hydroxybutanoyl-CoA <=> Crotonoyl-CoA + H2O (R03026, EC 4.2.1.17). Catalysed by 3-hydroxyacyl-CoA dehydrogenase / enoyl-CoA hydratase / 3-hydroxybutyryl-CoA epimerase: fadJ; 3-hydroxyacyl-CoA dehydrogenase / enoyl-CoA hydratase / 3-hydroxybutyryl-CoA epimerase / enoyl-CoA isomerase: fadB.
27. (S)-3-Hydroxybutanoyl-CoA <=> Acetoacetyl-CoA. (S)-3-Hydroxybutanoyl-CoA + NAD+ <=> Acetoacetyl-CoA + NADH + H+ (R01975, EC 1.1.1.35). Catalysed by 3-hydroxyacyl-CoA dehydrogenase / enoyl-CoA hydratase / 3-hydroxybutyryl-CoA epimerase: fadJ; 3-hydroxyacyl-CoA dehydrogenase / enoyl-CoA hydratase / 3-hydroxybutyryl-CoA epimerase / enoyl-CoA isomerase: fadB.
28. Acetoacetyl-CoA <=> Acetyl-CoA. 2 Acetyl-CoA <=> CoA + Acetoacetyl-CoA (R00238, EC 2.3.1.16, 2.3.1.9). Catalysed by acetyl-CoA C-acetyltransferase: MPHASIOC01_003263; acetyl-CoA acyltransferase: fadI, fadA.

Fatty acid biosynthesis, initiation (module M00082, complete in this genome):
1. Acetyl-CoA => Malonyl-CoA. ATP + Acetyl-CoA + HCO3- <=> ADP + Orthophosphate + Malonyl-CoA (R00742, EC 6.4.1.2). Catalysed by acetyl-CoA carboxylase, biotin carboxylase subunit: MPHASIOC01_002206, accC (MPHASIOC01_003742); acetyl-CoA carboxylase carboxyl transferase subunit alpha: accA (MPHASIOC01_004433); acetyl-CoA carboxylase carboxyl transferase subunit beta: accD (MPHASIOC01_002641); acetyl-CoA carboxylase biotin carboxyl carrier protein: MPHASIOC01_002207, accB (MPHASIOC01_003741); acetyl-CoA/propionyl-CoA/long-chain acyl-CoA carboxylase, biotin carboxylase, biotin carboxyl carrier protein: MPHASIOC01_002112.
2. Malonyl-CoA => Malonyl-[acyl-carrier protein]. Malonyl-CoA + Acyl-carrier protein <=> CoA + Malonyl-[acyl-carrier protein] (R01626, EC 2.3.1.39). Catalysed by [acyl-carrier-protein] S-malonyltransferase: fabD (MPHASIOC01_000840).
3. From the substrate of step 1: Acetyl-CoA => Acetyl-[acyl-carrier protein]. Reaction R01624. No gene is listed for this step.
4. Acetyl-[acyl-carrier protein] + Malonyl-[acyl-carrier protein] => Acetoacetyl-[acp]. Reaction R04355 (fabB, MPHASIOC01_004318, fabF, MPHASIOC01_004321), as in step 1 of module M00083.
Alternative to steps 3-4: Acetyl-CoA + Malonyl-[acyl-carrier protein] => Acetoacetyl-[acp]. Acetyl-CoA + Malonyl-[acyl-carrier protein] <=> Acetoacetyl-[acp] + CoA + CO2 (R10707, EC 2.3.1.180). Catalysed by 3-oxoacyl-[acyl-carrier-protein] synthase III: MPHASIOC01_000839.

Further reactions:
Hexadecanoic acid => Palmitoyl-CoA. ATP + Hexadecanoic acid + CoA <=> AMP + Palmitoyl-CoA + Diphosphate (R01280, EC 6.2.1.3). Catalysed by long-chain-fatty-acid---CoA ligase: fadD (MPHASIOC01_001482).
Hexadecanoyl-[acp] => 3-Oxostearoyl-[acp]. Hexadecanoyl-[acp] + Malonyl-[acyl-carrier protein] <=> 3-Oxostearoyl-[acp] + Acyl-carrier protein + CO2 (R07762, EC 2.3.1.179, 2.3.1.41). Catalysed by 3-oxoacyl-[acyl-carrier-protein] synthase I: fabB, MPHASIOC01_004318; 3-oxoacyl-[acyl-carrier-protein] synthase II: fabF, MPHASIOC01_004321.
3-Oxostearoyl-[acp] => (3R)-3-Hydroxyoctadecanoyl-[acyl-carrier protein]. 3-Oxostearoyl-[acp] + NADPH + H+ <=> (3R)-3-Hydroxyoctadecanoyl-[acyl-carrier protein] + NADP+ (R07763, EC 1.1.1.100). Catalysed by 3-oxoacyl-[acyl-carrier protein] reductase: fabG, MPHASIOC01_001621, MPHASIOC01_001622, MPHASIOC01_003188, MPHASIOC01_004320.
(3R)-3-Hydroxyoctadecanoyl-[acyl-carrier protein] => (2E)-Octadecenoyl-[acp]. (3R)-3-Hydroxyoctadecanoyl-[acyl-carrier protein] <=> (2E)-Octadecenoyl-[acp] + H2O (R07764, EC 2.3.1.-, 4.2.1.-). Catalysed by 3-hydroxyacyl-[acyl-carrier-protein] dehydratase: fabZ.
(2E)-Octadecenoyl-[acp] => Octadecanoyl-[acyl-carrier protein]. (2E)-Octadecenoyl-[acp] + NADH + H+ <=> Octadecanoyl-[acyl-carrier protein] + NAD+ (R07765, EC 1.3.1.9). Catalysed by enoyl-[acyl-carrier protein] reductase I: fabI.

Modules complete in this genome:
beta-Oxidation, acyl-CoA synthesis (M00086)
Fatty acid biosynthesis, initiation (M00082)
Fatty acid biosynthesis, elongation (M00083)
beta-Oxidation (M00087)
